L-ascorbate biosynthesis VI (engineered pathway) in an organism or community that the file does not name
Subsystem of AOryzifermentans (Anna-cell/mimeco), a genome-scale metabolic model of an organism or community that the file does not name. It holds 12 reactions and 7 genes.

- H2O + L-Arabinono-1,5-lactone -> H+ + L-Arabinonate in the cytosol. L-Arabinono-1,5-lactone lactonohydrolase (EC 3.1.1.17), no gene assigned.
- H2O + L-Gulonolactone <-> H+ + Gulonate in the cytosol. L-Gulono-1,4-lactone lactonohydrolase (EC 3.1.1.17), no gene assigned.
- H2O + 2-Oxepanone -> H+ + 6-Hydroxyhexanoate in the cytosol. epsilon-Caprolactone lactonohydrolase (EC 3.1.1.17), no gene assigned.
- H2O + Dehydroascorbate -> 2,3-Dioxo-L-gulonate in the cytosol. L-Dehydroascorbate lactonohydrolase (EC 3.1.1.17), no gene assigned.
- D-Glucose + Q -> Gluconolactone + QH2 in the cytosol. D-glucose:ubiquinone oxidoreductase (EC 1.1.5.2), encoded by WP_006117177.1 or WP_089178694.1.
- H2O + Gluconolactone -> H+ + GLCN in the cytosol. D-Glucono-1,5-lactone lactonohydrolase (EC 3.1.1.17), no gene assigned.
- H+ + FAD + GLCN -> 2-Dehydro-D-gluconate + FADH2 in the cytosol. D-Gluconate:(acceptor) 2-oxidoreductase (EC 1.1.99.3), encoded by WP_035353914.1 or WP_063354580.1 or WP_089178601.1 or WP_089179667.1.
- NADP + 2-Dehydro-D-gluconate <-> H+ + NADPH + 2,5-diketo-D-gluconate in the cytosol. 2-dehydro-D-gluconate:NADP+ 2-oxidoreductase (EC 1.1.1.274), encoded by WP_089178599.1.
- H+ + NADPH + 2,5-diketo-D-gluconate <-> NADP + 2-Dehydro-L-gulonate in the cytosol. 2-dehydro-L-idonate:NADP+ 5-oxidoreductase (EC 1.1.1.274), encoded by WP_089178599.1.
- NADP + 2-Dehydro-D-galactonate <-> H+ + NADPH + 2,5-diketo-D-gluconate in the cytosol. 2-dehydro-L-idonate:NADP+ 5-oxidoreductase (EC 1.1.1.274), encoded by WP_089178599.1.
- beta-D-Glucose + Q -> Gluconolactone + QH2 in the cytosol. D-glucose:ubiquinone oxidoreductase (EC 1.1.5.2), encoded by WP_006117177.1 or WP_089178694.1.
- Q + ALPHA-D-GLUCOSE -> Gluconolactone + QH2 in the cytosol. D-glucose:ubiquinone oxidoreductase (EC 1.1.5.2), encoded by WP_006117177.1 or WP_089178694.1.

Genes: WP_035353914.1, WP_063354580.1, WP_089178601.1, WP_089179667.1, WP_089178599.1, WP_006117177.1, WP_089178694.1